pair4_20-220REF (csiro/PLUM): Central Metabolism
Organism: Pseudomonas aeruginosa PAO1
3 reactions.
The model file names no subsystems; reactions are grouped by the subsystem or pathway that their identifiers have in BiGG, VMH, KEGG or MetaCyc, so a group may be only a fragment of its pathway.

- 2-Oxobutanoate + Coenzyme A + 2 Ferredoxin (oxidized) 2[4Fe-4S] -> CO2 + 2 Ferredoxin (reduced) 2[4Fe-4S] + H+ + Propanoyl-CoA in the cytosol. POR3, no gene assigned.
- Cyclic 2,3-bisphospho-D-glycerate + H2O -> 2 3 Disphospho D glycerate C3H3O10P2 + 2 H+ in the cytosol. CDPGH, no gene assigned.
- 2 3 Disphospho D glycerate C3H3O10P2 + ATP + H+ -> ADP + Cyclic 2,3-bisphospho-D-glycerate + Phosphate in the cytosol. CDPGS (EC 4.6.1.-), no gene assigned. Rhea http://identifiers.org/rhea/42412, http://identifiers.org/rhea/42413.